A KEGG organism pathway
Organism: Bacillus xiamenensis (Prokaryotes > Bacteria > Bacilli > Bacillus)
Genes are placed on KEGG's reference pathway by orthology. The organism may not use every step.

Reaction sequence 1:
1) Chorismate <=> Isochorismate (R01717, EC 5.4.4.2). Catalysed by menaquinone-specific isochorismate synthase: BK049_13435.
2) Isochorismate => 2-Succinyl-5-enolpyruvyl-6-hydroxy-3-cyclohexene-1-carboxylate. Isochorismate + 2-Oxoglutarate <=> 2-Succinyl-5-enolpyruvyl-6-hydroxy-3-cyclohexene-1-carboxylate + CO2 (R08165, EC 2.2.1.9). Catalysed by 2-succinyl-5-enolpyruvyl-6-hydroxy-3-cyclohexene-1-carboxylate synthase: BK049_13440.
3) 2-Succinyl-5-enolpyruvyl-6-hydroxy-3-cyclohexene-1-carboxylate => (1R,6R)-6-Hydroxy-2-succinylcyclohexa-2,4-diene-1-carboxylate. 2-Succinyl-5-enolpyruvyl-6-hydroxy-3-cyclohexene-1-carboxylate <=> (1R,6R)-6-Hydroxy-2-succinylcyclohexa-2,4-diene-1-carboxylate + Pyruvate (R08166, EC 4.2.99.20). Catalysed by 2-succinyl-6-hydroxy-2,4-cyclohexadiene-1-carboxylate synthase: BK049_13445.
4) (1R,6R)-6-Hydroxy-2-succinylcyclohexa-2,4-diene-1-carboxylate => 2-Succinylbenzoate. 2-Succinylbenzoate + H2O <=> (1R,6R)-6-Hydroxy-2-succinylcyclohexa-2,4-diene-1-carboxylate (R04031, EC 4.2.1.113). Catalysed by o-succinylbenzoate synthase: BK049_13460.
5) 2-Succinylbenzoate => 2-Succinylbenzoyl-CoA. ATP + 2-Succinylbenzoate + CoA <=> AMP + Diphosphate + 2-Succinylbenzoyl-CoA (R04030, EC 6.2.1.26). Catalysed by o-succinylbenzoate---CoA ligase: BK049_13455.
6) 2-Succinylbenzoyl-CoA => 1,4-Dihydroxy-2-naphthoyl-CoA. 2-Succinylbenzoyl-CoA <=> 1,4-Dihydroxy-2-naphthoyl-CoA + H2O (R07263, EC 4.1.3.36). Catalysed by naphthoate synthase: BK049_13450.
7) 1,4-Dihydroxy-2-naphthoyl-CoA => 1,4-Dihydroxy-2-naphthoate. 1,4-Dihydroxy-2-naphthoyl-CoA + H2O <=> 1,4-Dihydroxy-2-naphthoate + CoA (R07262, EC 3.1.2.28). Catalysed by 1,4-dihydroxy-2-naphthoyl-CoA hydrolase: BK049_12780.
8) 1,4-Dihydroxy-2-naphthoate + all-trans-Polyprenyl diphosphate => Demethylmenaquinol. all-trans-Polyprenyl diphosphate + 1,4-Dihydroxy-2-naphthoate <=> Demethylmenaquinol + Diphosphate + CO2 (R10757, EC 2.5.1.74). Catalysed by 1,4-dihydroxy-2-naphthoate polyprenyltransferase: BK049_13430.
9) Demethylmenaquinol => Menaquinol. Demethylmenaquinol + S-Adenosyl-L-methionine <=> Menaquinol + S-Adenosyl-L-homocysteine (R09736, EC 2.1.1.163). Catalysed by demethylmenaquinone methyltransferase / 2-methoxy-6-polyprenyl-1,4-benzoquinol methylase: BK049_16900.

Reaction sequence 2:
1) L-Glutamyl-tRNA(Glu) => (S)-4-Amino-5-oxopentanoate. L-Glutamyl-tRNA(Glu) + NADPH + H+ <=> (S)-4-Amino-5-oxopentanoate + tRNA(Glu) + NADP+ (R04109, EC 1.2.1.70). Catalysed by glutamyl-tRNA reductase: BK049_14700.
2) (S)-4-Amino-5-oxopentanoate => 5-Aminolevulinate. 5-Aminolevulinate <=> (S)-4-Amino-5-oxopentanoate (R02272, EC 5.4.3.8). Catalysed by glutamate-1-semialdehyde 2,1-aminomutase: BK049_03890, BK049_14725.
3) 5-Aminolevulinate => Porphobilinogen. 2 5-Aminolevulinate <=> Porphobilinogen + 2 H2O (R00036, EC 4.2.1.24). Catalysed by porphobilinogen synthase: BK049_14720.
4) Porphobilinogen => Hydroxymethylbilane. 4 Porphobilinogen + H2O <=> Hydroxymethylbilane + 4 Ammonia (R00084, EC 2.5.1.61). Catalysed by hydroxymethylbilane synthase: BK049_14710.
5) Hydroxymethylbilane => Uroporphyrinogen III. Hydroxymethylbilane <=> Uroporphyrinogen III + H2O (R03165, EC 4.2.1.75). Catalysed by uroporphyrinogen-III synthase: BK049_14715, BK049_17865.
6) Uroporphyrinogen III => Coproporphyrinogen III. Uroporphyrinogen III <=> Coproporphyrinogen III + 4 CO2 (R03197, EC 4.1.1.37). Catalysed by uroporphyrinogen decarboxylase: BK049_03145.
7) Coproporphyrinogen III => Coproporphyrin III. Coproporphyrinogen III + 3 Oxygen <=> Coproporphyrin III + 3 Hydrogen peroxide (R04178, EC 1.3.3.15). Catalysed by protoporphyrinogen/coproporphyrinogen III oxidase: BK049_03135.
8) Coproporphyrin III => Fe-coproporphyrin III. Fe-coproporphyrin III + 2 H+ <=> Coproporphyrin III + Fe2+ (R11329, EC 4.99.1.9). Catalysed by protoporphyrin/coproporphyrin ferrochelatase: BK049_03140.
9) Fe-coproporphyrin III => Heme. Fe-coproporphyrin III + 2 Hydrogen peroxide <=> Heme + 2 CO2 + 4 H2O (R11522, EC 1.3.98.5). Catalysed by hydrogen peroxide-dependent heme synthase: BK049_09805.

Reaction sequence 3:
1) L-Glutamyl-tRNA(Glu) => (S)-4-Amino-5-oxopentanoate. Reaction R04109 (BK049_14700), as in step 1 of reaction sequence 2.
2) (S)-4-Amino-5-oxopentanoate => 5-Aminolevulinate. Reaction R02272 (BK049_03890, BK049_14725), as in step 2 of reaction sequence 2.
3) 5-Aminolevulinate => Porphobilinogen. Reaction R00036 (BK049_14720), as in step 3 of reaction sequence 2.
4) Porphobilinogen => Hydroxymethylbilane. Reaction R00084 (BK049_14710), as in step 4 of reaction sequence 2.
5) Hydroxymethylbilane => Uroporphyrinogen III. Reaction R03165 (BK049_14715, BK049_17865), as in step 5 of reaction sequence 2.
6) Uroporphyrinogen III => Precorrin 2. 2 S-Adenosyl-L-methionine + Uroporphyrinogen III <=> 2 S-Adenosyl-L-homocysteine + Precorrin 2 (R03194, EC 2.1.1.107). Catalysed by uroporphyrin-III C-methyltransferase: BK049_00775.
7) Precorrin 2 => Sirohydrochlorin. Precorrin 2 + NAD+ <=> Sirohydrochlorin + NADH + H+ (R03947, EC 1.3.1.76). Catalysed by precorrin-2 dehydrogenase: BK049_00765.
8) Sirohydrochlorin => Siroheme. Siroheme + 2 H+ <=> Fe2+ + Sirohydrochlorin (R02864, EC 4.99.1.4). Catalysed by sirohydrochlorin ferrochelatase: BK049_00770.

Reaction sequence 4 (genes listed for only part of it):
1) GTP => Formamidopyrimidine nucleoside triphosphate. GTP + H2O <=> Formamidopyrimidine nucleoside triphosphate (R00428, EC 3.5.4.16). Catalysed by GTP cyclohydrolase IA: BK049_08185, BK049_16885; GTP cyclohydrolase IB: BK049_04460.
2) Formamidopyrimidine nucleoside triphosphate => 2,5-Diaminopyrimidine nucleoside triphosphate. Formamidopyrimidine nucleoside triphosphate + H2O <=> 2,5-Diaminopyrimidine nucleoside triphosphate + Formate (R05046, EC 3.5.4.16). Catalysed by GTP cyclohydrolase IA: BK049_08185, BK049_16885; GTP cyclohydrolase IB: BK049_04460.
3) 2,5-Diaminopyrimidine nucleoside triphosphate <=> 2,5-Diamino-6-(5'-triphosphoryl-3',4'-trihydroxy-2'-oxopentyl)-amino-4-oxopyrimidine (R05048, EC 3.5.4.16). Catalysed by GTP cyclohydrolase IA: BK049_08185, BK049_16885; GTP cyclohydrolase IB: BK049_04460.
4) 2,5-Diamino-6-(5'-triphosphoryl-3',4'-trihydroxy-2'-oxopentyl)-amino-4-oxopyrimidine => 7,8-Dihydroneopterin 3'-triphosphate. 7,8-Dihydroneopterin 3'-triphosphate + H2O <=> 2,5-Diamino-6-(5'-triphosphoryl-3',4'-trihydroxy-2'-oxopentyl)-amino-4-oxopyrimidine (R04639, EC 3.5.4.16). Catalysed by GTP cyclohydrolase IA: BK049_08185, BK049_16885; GTP cyclohydrolase IB: BK049_04460.
5) 7,8-Dihydroneopterin 3'-triphosphate => Dihydroneopterin phosphate. Reaction R04638. No gene is listed for this step.
6) Dihydroneopterin phosphate => 7,8-Dihydroneopterin. Reaction R04621. No gene is listed for this step.
- Alternative to steps 5-6: 7,8-Dihydroneopterin 3'-triphosphate => 7,8-Dihydroneopterin. 7,8-Dihydroneopterin 3'-triphosphate + 3 H2O <=> 7,8-Dihydroneopterin + 3 Orthophosphate (R04620, EC 3.1.3.1). Catalysed by alkaline phosphatase: BK049_03450.
7) 7,8-Dihydroneopterin => 6-(Hydroxymethyl)-7,8-dihydropterin. 7,8-Dihydroneopterin <=> Glycolaldehyde + 6-(Hydroxymethyl)-7,8-dihydropterin (R03504, EC 4.1.2.25). Catalysed by 7,8-dihydroneopterin aldolase/epimerase/oxygenase: BK049_07760.
8) 6-(Hydroxymethyl)-7,8-dihydropterin => 6-Hydroxymethyl-7,8-dihydropterin diphosphate. ATP + 6-(Hydroxymethyl)-7,8-dihydropterin <=> AMP + 6-Hydroxymethyl-7,8-dihydropterin diphosphate (R03503, EC 2.7.6.3). Catalysed by 2-amino-4-hydroxy-6-hydroxymethyldihydropteridine diphosphokinase: BK049_07755.
9) From the product of step 7: 6-(Hydroxymethyl)-7,8-dihydropterin => Dihydropteroate. 6-(Hydroxymethyl)-7,8-dihydropterin + 4-Aminobenzoate <=> Dihydropteroate + H2O (R03066, EC 2.5.1.15). Catalysed by dihydropteroate synthase: BK049_07765.
10) From the product of step 8: 6-Hydroxymethyl-7,8-dihydropterin diphosphate => Dihydropteroate. 6-Hydroxymethyl-7,8-dihydropterin diphosphate + 4-Aminobenzoate <=> Diphosphate + Dihydropteroate (R03067, EC 2.5.1.15). Catalysed by dihydropteroate synthase: BK049_07765.
11) Dihydropteroate => Dihydrofolate. ATP + Dihydropteroate + L-Glutamate <=> ADP + Orthophosphate + Dihydrofolate (R02237, EC 6.3.2.12, 6.3.2.17). Catalysed by dihydrofolate synthase / folylpolyglutamate synthase: BK049_14750.
12) Dihydrofolate <=> Tetrahydrofolate. Tetrahydrofolate + NAD+ <=> Dihydrofolate + NADH + H+ (R00936, EC 1.5.1.3). Catalysed by dihydrofolate reductase: BK049_17350. Alternatively: Tetrahydrofolate + NADP+ <=> Dihydrofolate + NADPH + H+ (R00939, EC 1.5.1.3). Catalysed by dihydrofolate reductase: BK049_17350.

Reaction sequence 5:
1) UMP <=> UDP. ATP + UMP <=> ADP + UDP (R00158, EC 2.7.4.22). Catalysed by uridylate kinase: BK049_00325.
2) UDP <=> UTP. ATP + UDP <=> ADP + UTP (R00156, EC 2.7.4.6). Catalysed by nucleoside-diphosphate kinase: BK049_16910.
3) UTP => CTP. ATP + UTP + Ammonia <=> ADP + Orthophosphate + CTP (R00571, EC 6.3.4.2). Catalysed by CTP synthase: BK049_10100. Alternatively: ATP + UTP + L-Glutamine + H2O <=> ADP + Orthophosphate + CTP + L-Glutamate (R00573, EC 6.3.4.2). Catalysed by CTP synthase: BK049_10100.
4) CTP <=> CDP. ATP + CDP <=> ADP + CTP (R00570, EC 2.7.4.6). Catalysed by nucleoside-diphosphate kinase: BK049_16910.

Reaction sequence 6:
1) L-Aspartate => Iminoaspartate. L-Aspartate + Oxygen <=> Iminoaspartate + Hydrogen peroxide (R00481, EC 1.4.3.16). Catalysed by L-aspartate oxidase: BK049_14860.
2) Iminoaspartate => Quinolinate. Quinolinate + 2 H2O + Orthophosphate <=> Iminoaspartate + Glycerone phosphate (R04292, EC 2.5.1.72). Catalysed by quinolinate synthase: BK049_14870.
3) Quinolinate => Nicotinate D-ribonucleotide. Nicotinate D-ribonucleotide + Diphosphate + CO2 <=> Quinolinate + 5-Phospho-alpha-D-ribose 1-diphosphate (R03348, EC 2.4.2.19). Catalysed by nicotinate-nucleotide pyrophosphorylase (carboxylating): BK049_14865.
4) Nicotinate D-ribonucleotide => Deamino-NAD+. ATP + Nicotinate D-ribonucleotide <=> Diphosphate + Deamino-NAD+ (R03005, EC 2.7.7.18). Catalysed by nicotinate-nucleotide adenylyltransferase: BK049_15450.
5) Deamino-NAD+ => NAD+. ATP + Deamino-NAD+ + Ammonia <=> AMP + Diphosphate + NAD+ (R00189, EC 6.3.1.5). Catalysed by NAD+ synthase: BK049_06485.

Reaction sequence 7:
1) L-Valine <=> 3-Methyl-2-oxobutanoic acid. L-Valine + 2-Oxoglutarate <=> 3-Methyl-2-oxobutanoic acid + L-Glutamate (R01214, EC 2.6.1.42). Catalysed by branched-chain amino acid aminotransferase: BK049_09430, BK049_14625.
2) 3-Methyl-2-oxobutanoic acid => 2-Dehydropantoate. 5,10-Methylenetetrahydrofolate + 3-Methyl-2-oxobutanoic acid + H2O <=> Tetrahydrofolate + 2-Dehydropantoate (R01226, EC 2.1.2.11). Catalysed by 3-methyl-2-oxobutanoate hydroxymethyltransferase: BK049_17060.
3) 2-Dehydropantoate => (R)-Pantoate. (R)-Pantoate + NADP+ <=> 2-Dehydropantoate + NADPH + H+ (R02472, EC 1.1.1.169). Catalysed by 2-dehydropantoate 2-reductase: BK049_01050.
4) New starting compound: L-Aspartate => beta-Alanine. L-Aspartate <=> beta-Alanine + CO2 (R00489, EC 4.1.1.11). Catalysed by aspartate 1-decarboxylase: BK049_17070.
5) (R)-Pantoate + beta-Alanine => Pantothenate. ATP + (R)-Pantoate + beta-Alanine <=> AMP + Diphosphate + Pantothenate (R02473, EC 6.3.2.1). Catalysed by pantoate--beta-alanine ligase: BK049_17065.

Reaction sequence 8:
1) Pantothenate => D-4'-Phosphopantothenate. ATP + Pantothenate <=> ADP + D-4'-Phosphopantothenate (R03018, EC 2.7.1.33). Catalysed by type I pantothenate kinase: BK049_16400; type III pantothenate kinase: BK049_07800.
2) D-4'-Phosphopantothenate => (R)-4'-Phosphopantothenoyl-L-cysteine. CTP + D-4'-Phosphopantothenate + L-Cysteine <=> CMP + Diphosphate + (R)-4'-Phosphopantothenoyl-L-cysteine (R04231, EC 6.3.2.5). Catalysed by phosphopantothenoylcysteine decarboxylase / phosphopantothenate---cysteine ligase: BK049_00730.
3) (R)-4'-Phosphopantothenoyl-L-cysteine => Pantetheine 4'-phosphate. (R)-4'-Phosphopantothenoyl-L-cysteine <=> Pantetheine 4'-phosphate + CO2 (R03269, EC 4.1.1.36). Catalysed by phosphopantothenoylcysteine decarboxylase / phosphopantothenate---cysteine ligase: BK049_00730.
4) Pantetheine 4'-phosphate => Dephospho-CoA. ATP + Pantetheine 4'-phosphate <=> Diphosphate + Dephospho-CoA (R03035, EC 2.7.7.3). Catalysed by pantetheine-phosphate adenylyltransferase: BK049_01095.
5) Dephospho-CoA => CoA. ATP + Dephospho-CoA <=> ADP + CoA (R00130, EC 2.7.1.24). Catalysed by dephospho-CoA kinase: BK049_14280.

Reaction sequence 9:
1) GTP => (8S)-3',8-Cyclo-7,8-dihydroguanosine 5'-triphosphate. GTP + S-Adenosyl-L-methionine + Reduced acceptor <=> (8S)-3',8-Cyclo-7,8-dihydroguanosine 5'-triphosphate + 5'-Deoxyadenosine + L-Methionine + Acceptor (R09394, EC 4.1.99.22). Catalysed by GTP 3',8-cyclase: BK049_10320.
2) (8S)-3',8-Cyclo-7,8-dihydroguanosine 5'-triphosphate => Precursor Z. (8S)-3',8-Cyclo-7,8-dihydroguanosine 5'-triphosphate + H2O <=> Precursor Z + Diphosphate (R11372, EC 4.6.1.17). Catalysed by cyclic pyranopterin monophosphate synthase: BK049_05310.
3) Precursor Z => Molybdopterin. Precursor Z + 2 Thiocarboxy-[sulfur-carrier protein] <=> Molybdopterin + 2 Sulfur-carrier protein (R09395, EC 2.8.1.12). Catalysed by molybdopterin synthase catalytic subunit: BK049_01420.
4) Molybdopterin => Adenylated molybdopterin. ATP + Molybdopterin <=> Diphosphate + Adenylated molybdopterin (R09726, EC 2.7.7.75). Catalysed by molybdopterin adenylyltransferase: BK049_14135.
5) Adenylated molybdopterin => Molybdoenzyme molybdenum cofactor. Adenylated molybdopterin + Molybdate <=> Molybdoenzyme molybdenum cofactor + AMP + H2O (R09735, EC 2.10.1.1). Catalysed by molybdopterin molybdotransferase: BK049_01430.

Reaction sequence 10:
1) IMP => N6-(1,2-Dicarboxyethyl)-AMP. GTP + IMP + L-Aspartate <=> GDP + Orthophosphate + N6-(1,2-Dicarboxyethyl)-AMP (R01135, EC 6.3.4.4). Catalysed by adenylosuccinate synthase: BK049_08505.
2) N6-(1,2-Dicarboxyethyl)-AMP => AMP. N6-(1,2-Dicarboxyethyl)-AMP <=> Fumarate + AMP (R01083, EC 4.3.2.2). Catalysed by adenylosuccinate lyase: BK049_04800.
3) AMP => ADP. ATP + AMP <=> 2 ADP (R00127, EC 2.7.4.3). Catalysed by adenylate kinase: BK049_07395.
4) ADP => ATP. ATP + NDP <=> ADP + Nucleoside triphosphate (R00331, EC 2.7.4.6). Catalysed by nucleoside-diphosphate kinase: BK049_16910.

Reaction sequence 11:
1) Tetrahydrofolate => 5,10-Methylenetetrahydrofolate. 5,10-Methylenetetrahydrofolate + Glycine + H2O <=> Tetrahydrofolate + L-Serine (R00945, EC 2.1.2.1). Catalysed by glycine hydroxymethyltransferase: BK049_10215.
2) 5,10-Methylenetetrahydrofolate <=> 5,10-Methenyltetrahydrofolate. 5,10-Methylenetetrahydrofolate + NADP+ <=> 5,10-Methenyltetrahydrofolate + NADPH (R01220, EC 1.5.1.5). Catalysed by methylenetetrahydrofolate dehydrogenase (NADP+) / methenyltetrahydrofolate cyclohydrolase: BK049_16110.
3) 5,10-Methenyltetrahydrofolate <=> 10-Formyltetrahydrofolate. 5,10-Methenyltetrahydrofolate + H2O <=> 10-Formyltetrahydrofolate + H+ (R01655, EC 3.5.4.9). Catalysed by methylenetetrahydrofolate dehydrogenase (NADP+) / methenyltetrahydrofolate cyclohydrolase: BK049_16110.
4) 10-Formyltetrahydrofolate => Tetrahydrofolate. Tetrahydrofolate + Formate + ATP <=> ADP + Orthophosphate + 10-Formyltetrahydrofolate (R00943, EC 6.3.4.3). Catalysed by formate--tetrahydrofolate ligase: BK049_17300.

Reaction sequence 12:
1) Octanoyl-[acp] => [Glycine cleavage system H]-N6-octanoyl-L-lysine. Octanoyl-[acp] + Glycine cleavage system H <=> [Glycine cleavage system H]-N6-octanoyl-L-lysine + Acyl-carrier protein (R12428, EC 2.3.1.181). Catalysed by lipoyl(octanoyl) transferase: BK049_16000.
2) [Glycine cleavage system H]-N6-octanoyl-L-lysine => Dihydrolipoylprotein. [Glycine cleavage system H]-N6-octanoyl-L-lysine + [Fe-S] cluster scaffold protein carrying a [4Fe-4S]2+ cluster + 2 S-Adenosyl-L-methionine + 2 Reduced [2Fe-2S] ferredoxin + 8 H+ <=> Dihydrolipoylprotein + [Fe-S] cluster scaffold protein + 2 Hydrogen sulfide + 4 Fe2+ + 2 L-Methionine + 2 5'-Deoxyadenosine + 2 Oxidized [2Fe-2S] ferredoxin (R12424, EC 2.8.1.8). Catalysed by lipoyl synthase: BK049_12500.
3) Dihydrolipoylprotein => Enzyme N6-(dihydrolipoyl)lysine. Dihydrolipoylprotein + Lipoyl-carrier protein E2 <=> Glycine cleavage system H + Enzyme N6-(dihydrolipoyl)lysine (R12432, EC 2.3.1.204). Catalysed by lipoyl-[GcvH]:protein N-lipoyltransferase: BK049_09860.

Reaction sequence 13:
1) L-Glutamate => L-Glutamyl-tRNA(Glu). tRNA(Glu) + L-Glutamate + ATP <=> L-Glutamyl-tRNA(Glu) + Diphosphate + AMP (R05578, EC 6.1.1.24). Catalysed by nondiscriminating glutamyl-tRNA synthetase: BK049_07615.
2) L-Glutamyl-tRNA(Glu) => (S)-4-Amino-5-oxopentanoate. Reaction R04109 (BK049_14700), as in step 1 of reaction sequence 2.
3) (S)-4-Amino-5-oxopentanoate => 5-Aminolevulinate. Reaction R02272 (BK049_03890, BK049_14725), as in step 2 of reaction sequence 2.
4) 5-Aminolevulinate => Porphobilinogen. Reaction R00036 (BK049_14720), as in step 3 of reaction sequence 2.
5) Porphobilinogen => Hydroxymethylbilane. Reaction R00084 (BK049_14710), as in step 4 of reaction sequence 2.
6) Hydroxymethylbilane => Uroporphyrinogen III. Reaction R03165 (BK049_14715, BK049_17865), as in step 5 of reaction sequence 2.
7) Uroporphyrinogen III => Coproporphyrinogen III. Reaction R03197 (BK049_03145), as in step 6 of reaction sequence 2.
8) Coproporphyrinogen III => Protoporphyrinogen IX. Coproporphyrinogen III + 2 S-Adenosyl-L-methionine <=> Protoporphyrinogen IX + 2 CO2 + 2 L-Methionine + 2 5'-Deoxyadenosine (R06895, EC 1.3.98.3). Catalysed by oxygen-independent coproporphyrinogen III oxidase: BK049_03285, BK049_15525.
9) Protoporphyrinogen IX => Protoporphyrin. Protoporphyrinogen IX + 3 Oxygen <=> Protoporphyrin + 3 Hydrogen peroxide (R03222, EC 1.3.3.4). Catalysed by protoporphyrinogen/coproporphyrinogen III oxidase: BK049_03135.
10) Protoporphyrin => Heme. Protoporphyrin + Fe2+ <=> Heme + 2 H+ (R00310, EC 4.98.1.1). Catalysed by protoporphyrin/coproporphyrin ferrochelatase: BK049_03140.

Reaction sequence 14 (genes listed for only part of it):
1) GTP => 2,5-Diamino-6-(5-phospho-D-ribosylamino)pyrimidin-4(3H)-one. GTP + 4 H2O <=> Formate + 2,5-Diamino-6-(5-phospho-D-ribosylamino)pyrimidin-4(3H)-one + 2 Orthophosphate (R00425, EC 3.5.4.25). Catalysed by GTP cyclohydrolase II: BK049_09290.
2) 2,5-Diamino-6-(5-phospho-D-ribosylamino)pyrimidin-4(3H)-one => 5-Amino-6-(5'-phosphoribosylamino)uracil. 2,5-Diamino-6-(5-phospho-D-ribosylamino)pyrimidin-4(3H)-one + H2O <=> 5-Amino-6-(5'-phosphoribosylamino)uracil + Ammonia (R03459, EC 3.5.4.26). Catalysed by diaminohydroxyphosphoribosylaminopyrimidine deaminase / 5-amino-6-(5-phosphoribosylamino)uracil reductase: BK049_09285.
3) 5-Amino-6-(5'-phosphoribosylamino)uracil => 5-Amino-6-(5'-phospho-D-ribitylamino)uracil. 5-Amino-6-(5'-phospho-D-ribitylamino)uracil + NADP+ <=> 5-Amino-6-(5'-phosphoribosylamino)uracil + NADPH + H+ (R03458, EC 1.1.1.193). Catalysed by diaminohydroxyphosphoribosylaminopyrimidine deaminase / 5-amino-6-(5-phosphoribosylamino)uracil reductase: BK049_09285.
4) 5-Amino-6-(5'-phospho-D-ribitylamino)uracil => 5-Amino-6-(1-D-ribitylamino)uracil. 5-Amino-6-(5'-phospho-D-ribitylamino)uracil + H2O <=> 5-Amino-6-(1-D-ribitylamino)uracil + Orthophosphate (R07280, EC 3.1.3.104). Catalysed by 5-amino-6-(5-phospho-D-ribitylamino)uracil phosphatase: BK049_02705, BK049_05950, BK049_10600.
5) New starting compound: D-Ribulose 5-phosphate => L-3,4-Dihydroxybutan-2-one 4-phosphate. Reaction R07281. No gene is listed for this step.
6) 5-Amino-6-(1-D-ribitylamino)uracil + L-3,4-Dihydroxybutan-2-one 4-phosphate => 6,7-Dimethyl-8-(D-ribityl)lumazine. 5-Amino-6-(1-D-ribitylamino)uracil + L-3,4-Dihydroxybutan-2-one 4-phosphate <=> 6,7-Dimethyl-8-(D-ribityl)lumazine + 2 H2O + Orthophosphate (R04457, EC 2.5.1.78). Catalysed by 6,7-dimethyl-8-ribityllumazine synthase: BK049_16645.
7) 6,7-Dimethyl-8-(D-ribityl)lumazine => Riboflavin. 2 6,7-Dimethyl-8-(D-ribityl)lumazine <=> Riboflavin + 5-Amino-6-(1-D-ribitylamino)uracil (R00066, EC 2.5.1.9). Catalysed by riboflavin synthase: BK049_16635.
8) Riboflavin => FMN. ATP + Riboflavin <=> ADP + FMN (R00549, EC 2.7.1.26). Catalysed by riboflavin kinase / FMN adenylyltransferase: BK049_00225.
9) FMN => FAD. ATP + FMN <=> Diphosphate + FAD (R00161, EC 2.7.7.2). Catalysed by riboflavin kinase / FMN adenylyltransferase: BK049_00225.

Reaction sequence 15 (genes listed for only part of it):
1) Malonyl-[acyl-carrier protein] => Malonyl-[acp] methyl ester. Reaction R09543. No gene is listed for this step.
2) Malonyl-[acp] methyl ester => 3-Ketoglutaryl-[acp] methyl ester. Malonyl-[acp] methyl ester + Malonyl-[acyl-carrier protein] <=> 3-Ketoglutaryl-[acp] methyl ester + CO2 + Acyl-carrier protein (R10115, EC 2.3.1.179). Catalysed by 3-oxoacyl-[acyl-carrier-protein] synthase II: BK049_02595.
3) 3-Ketoglutaryl-[acp] methyl ester => 3-Hydroxyglutaryl-[acp] methyl ester. 3-Ketoglutaryl-[acp] methyl ester + NADPH + H+ <=> 3-Hydroxyglutaryl-[acp] methyl ester + NADP+ (R10116, EC 1.1.1.100). Catalysed by 3-oxoacyl-[acyl-carrier protein] reductase: fabG (BK049_00110), BK049_00625, BK049_01630, BK049_02115, BK049_02120, BK049_12180, fabG (BK049_14155).
4) 3-Hydroxyglutaryl-[acp] methyl ester => Enoylglutaryl-[acp] methyl ester. 3-Hydroxyglutaryl-[acp] methyl ester <=> Enoylglutaryl-[acp] methyl ester + H2O (R10117, EC 4.2.1.59). Catalysed by 3-hydroxyacyl-[acyl-carrier-protein] dehydratase: BK049_10450.
5) Enoylglutaryl-[acp] methyl ester => Glutaryl-[acp] methyl ester. Enoylglutaryl-[acp] methyl ester + NADPH + H+ <=> Glutaryl-[acp] methyl ester + NADP+ (R10118, EC 1.3.1.10). Catalysed by enoyl-[acyl-carrier protein] reductase I: BK049_02390.
6) Glutaryl-[acp] methyl ester => 3-Ketopimeloyl-[acp] methyl ester. Glutaryl-[acp] methyl ester + Malonyl-[acyl-carrier protein] <=> 3-Ketopimeloyl-[acp] methyl ester + CO2 + Acyl-carrier protein (R10119, EC 2.3.1.179). Catalysed by 3-oxoacyl-[acyl-carrier-protein] synthase II: BK049_02595.
7) 3-Ketopimeloyl-[acp] methyl ester => 3-Hydroxypimeloyl-[acp] methyl ester. 3-Ketopimeloyl-[acp] methyl ester + NADPH + H+ <=> 3-Hydroxypimeloyl-[acp] methyl ester + NADP+ (R10120, EC 1.1.1.100). Catalysed by 3-oxoacyl-[acyl-carrier protein] reductase: fabG, BK049_00625, BK049_01630, BK049_02115, BK049_02120, BK049_12180.
8) 3-Hydroxypimeloyl-[acp] methyl ester => Enoylpimeloyl-[acp] methyl ester. 3-Hydroxypimeloyl-[acp] methyl ester <=> Enoylpimeloyl-[acp] methyl ester + H2O (R10121, EC 4.2.1.59). Catalysed by 3-hydroxyacyl-[acyl-carrier-protein] dehydratase: BK049_10450.
9) Enoylpimeloyl-[acp] methyl ester => Pimeloyl-[acyl-carrier protein] methyl ester. Enoylpimeloyl-[acp] methyl ester + NADPH + H+ <=> Pimeloyl-[acyl-carrier protein] methyl ester + NADP+ (R10122, EC 1.3.1.10). Catalysed by enoyl-[acyl-carrier protein] reductase I: BK049_02390.
10) Pimeloyl-[acyl-carrier protein] methyl ester => Pimeloyl-[acyl-carrier protein]. Reaction R09725. No gene is listed for this step.

Reaction sequence 16 (genes listed for only part of it):
1) Sulfur-carrier protein => Adenylyl-[sulfur-carrier protein]. Sulfur-carrier protein + ATP <=> Adenylyl-[sulfur-carrier protein] + Diphosphate (R07459, EC 2.7.7.73). Catalysed by sulfur carrier protein ThiS adenylyltransferase: BK049_02400.
2) Adenylyl-[sulfur-carrier protein] => Thiocarboxy-[sulfur-carrier protein]. [Enzyme]-S-sulfanylcysteine + Adenylyl-[sulfur-carrier protein] + Reduced acceptor <=> AMP + Thiocarboxy-[sulfur-carrier protein] + [Enzyme]-cysteine + Acceptor (R07461, EC 2.8.1.4). Catalysed by tRNA uracil 4-sulfurtransferase: BK049_14010.
3) New starting compound: Glycine => Iminoglycine. Glycine + Oxygen <=> Iminoglycine + Hydrogen peroxide (R07463, EC 1.4.3.19). Catalysed by glycine oxidase: BK049_02415.
4) 1-Deoxy-D-xylulose 5-phosphate + Iminoglycine + Thiocarboxy-[sulfur-carrier protein] => 2-[(2R,5Z)-2-Carboxy-4-methylthiazol-5(2H)-ylidene]ethyl phosphate. 1-Deoxy-D-xylulose 5-phosphate + Iminoglycine + Thiocarboxy-[sulfur-carrier protein] <=> 2-[(2R,5Z)-2-Carboxy-4-methylthiazol-5(2H)-ylidene]ethyl phosphate + Sulfur-carrier protein + 2 H2O (R10247, EC 2.8.1.10). Catalysed by thiazole synthase: BK049_02405.
5) 2-[(2R,5Z)-2-Carboxy-4-methylthiazol-5(2H)-ylidene]ethyl phosphate <=> 2-(2-Carboxy-4-methylthiazol-5-yl)ethyl phosphate (R09977, EC 5.3.99.10). Catalysed by thiazole tautomerase (transcriptional regulator TenI): BK049_02420.
6) New starting compound: Aminoimidazole ribotide => 4-Amino-2-methyl-5-(phosphooxymethyl)pyrimidine. Reaction R03472. No gene is listed for this step.
7) 4-Amino-2-methyl-5-(phosphooxymethyl)pyrimidine => 4-Amino-5-hydroxymethyl-2-methylpyrimidine diphosphate. ATP + 4-Amino-2-methyl-5-(phosphooxymethyl)pyrimidine <=> ADP + 4-Amino-5-hydroxymethyl-2-methylpyrimidine diphosphate (R04509, EC 2.7.4.7). Catalysed by hydroxymethylpyrimidine/phosphomethylpyrimidine kinase: BK049_02395.
8) 4-Amino-5-hydroxymethyl-2-methylpyrimidine diphosphate + 2-(2-Carboxy-4-methylthiazol-5-yl)ethyl phosphate => Thiamin monophosphate. 4-Amino-5-hydroxymethyl-2-methylpyrimidine diphosphate + 2-(2-Carboxy-4-methylthiazol-5-yl)ethyl phosphate <=> Thiamin monophosphate + Diphosphate + CO2 (R10712, EC 2.5.1.3). Catalysed by thiamine-phosphate pyrophosphorylase: BK049_09525.
9) Thiamin monophosphate => Thiamin diphosphate. ATP + Thiamin monophosphate <=> ADP + Thiamin diphosphate (R00617, EC 2.7.4.16). Catalysed by thiamine-monophosphate kinase: BK049_05340.

Reaction sequence 17:
1) L-Glutamine => Carbamoyl phosphate. 2 ATP + L-Glutamine + HCO3- + H2O <=> 2 ADP + Orthophosphate + L-Glutamate + Carbamoyl phosphate (R00575, EC 6.3.5.5). Catalysed by carbamoyl-phosphate synthase large subunit: BK049_00820, BK049_02655; carbamoyl-phosphate synthase small subunit: BK049_00825, BK049_02660.
2) Carbamoyl phosphate => N-Carbamoyl-L-aspartate. Carbamoyl phosphate + L-Aspartate <=> Orthophosphate + N-Carbamoyl-L-aspartate (R01397, EC 2.1.3.2). Catalysed by aspartate carbamoyltransferase catalytic subunit: BK049_00835.
3) N-Carbamoyl-L-aspartate => (S)-Dihydroorotate. (S)-Dihydroorotate + H2O <=> N-Carbamoyl-L-aspartate (R01993, EC 3.5.2.3). Catalysed by dihydroorotase: BK049_00830.
4) (S)-Dihydroorotate => Orotate. (S)-Dihydroorotate + NAD+ <=> Orotate + H+ + NADH (R01869, EC 1.3.1.14). Catalysed by dihydroorotate dehydrogenase electron transfer subunit: BK049_00815; dihydroorotate dehydrogenase (NAD+) catalytic subunit: BK049_00810.
5) Orotate + 5-Phospho-alpha-D-ribose 1-diphosphate => Orotidine 5'-phosphate. Orotidine 5'-phosphate + Diphosphate <=> Orotate + 5-Phospho-alpha-D-ribose 1-diphosphate (R01870, EC 2.4.2.10). Catalysed by orotate phosphoribosyltransferase: BK049_00800.
6) Orotidine 5'-phosphate => UMP. Orotidine 5'-phosphate <=> UMP + CO2 (R00965, EC 4.1.1.23). Catalysed by orotidine-5'-phosphate decarboxylase: BK049_00805.

Further reactions:
- 2-Methoxy-6-all-trans-polyprenyl-1,4-benzoquinol => 5-Methoxy-2-methyl-3-(all-trans-polyprenyl)benzene-1,4-diol. S-Adenosyl-L-methionine + 2-Methoxy-6-all-trans-polyprenyl-1,4-benzoquinol <=> S-Adenosyl-L-homocysteine + 5-Methoxy-2-methyl-3-(all-trans-polyprenyl)benzene-1,4-diol (R09737, EC 2.1.1.201). Catalysed by demethylmenaquinone methyltransferase / 2-methoxy-6-polyprenyl-1,4-benzoquinol methylase: BK049_16900.
- Cob(II)yrinate a,c diamide => Adenosyl cobyrinate a,c diamide. 2 ATP + 2 Cob(II)yrinate a,c diamide + [Reduced NADPH---hemoprotein reductase] <=> 2 Triphosphate + 2 Adenosyl cobyrinate a,c diamide + [Oxidized NADPH---hemoprotein reductase] (R12184, EC 2.5.1.17). Catalysed by cob(I)alamin adenosyltransferase: BK049_12185.
- D-Fructose 6-phosphate => D-Mannose 6-phosphate. D-Mannose 6-phosphate <=> D-Fructose 6-phosphate (R00772, EC 5.3.1.8). Catalysed by mannose-6-phosphate isomerase: BK049_10695.
- D-Glucose 1-phosphate => UDP-glucose. UTP + D-Glucose 1-phosphate <=> Diphosphate + UDP-glucose (R00289, EC 2.7.7.9). Catalysed by UTP--glucose-1-phosphate uridylyltransferase: BK049_10745, BK049_17875.
- UDP-glucose => UDP-glucuronate. UDP-glucose + H2O + 2 NAD+ <=> UDP-glucuronate + 2 NADH + 2 H+ (R00286, EC 1.1.1.22). Catalysed by UDPglucose 6-dehydrogenase: BK049_10490, BK049_10805.
- 2-Oxo-3-hydroxy-4-phosphobutanoate <=> O-Phospho-4-hydroxy-L-threonine. O-Phospho-4-hydroxy-L-threonine + 2-Oxoglutarate <=> 2-Oxo-3-hydroxy-4-phosphobutanoate + L-Glutamate (R05085, EC 2.6.1.52). Catalysed by phosphoserine aminotransferase: BK049_03190.
- Thiamin monophosphate => Thiamine. Thiamin monophosphate + H2O <=> Thiamine + Orthophosphate (R02135, EC 3.1.3.1). Catalysed by alkaline phosphatase: BK049_03450.
- Thiamine => Thiamin diphosphate. ATP + Thiamine <=> AMP + Thiamin diphosphate (R00619, EC 2.7.6.2). Catalysed by thiamine pyrophosphokinase: BK049_00680.
- Dethiobiotin => Biotin. Dethiobiotin + Sulfur donor + 2 S-Adenosyl-L-methionine + 2 e- + 2 H+ <=> Biotin + 2 L-Methionine + 2 5'-Deoxyadenosine (R01078, EC 2.8.1.6). Catalysed by biotin synthase: BK049_13050.
- 3-Aminopropanal => beta-Alanine. 3-Aminopropanal + NAD+ + H2O <=> beta-Alanine + NADH + H+ (R00904, EC 1.2.1.3). Catalysed by aldehyde dehydrogenase (NAD+): BK049_09700, BK049_17635, BK049_17985.
- [Lipoyl-carrier protein E2]-N6-octanoyl-L-lysine => Enzyme N6-(dihydrolipoyl)lysine. [Lipoyl-carrier protein E2]-N6-octanoyl-L-lysine + [Fe-S] cluster scaffold protein carrying a [4Fe-4S]2+ cluster + 2 S-Adenosyl-L-methionine + 2 Reduced [2Fe-2S] ferredoxin + 8 H+ <=> Enzyme N6-(dihydrolipoyl)lysine + [Fe-S] cluster scaffold protein + 2 Hydrogen sulfide + 4 Fe2+ + 2 L-Methionine + 2 5'-Deoxyadenosine + 2 Oxidized [2Fe-2S] ferredoxin (R12423, EC 2.8.1.8). Catalysed by lipoyl synthase: BK049_12500.
- D-Ribose 5-phosphate + D-Glyceraldehyde 3-phosphate + L-Glutamine => Pyridoxal phosphate. D-Ribose 5-phosphate + D-Glyceraldehyde 3-phosphate + L-Glutamine <=> Pyridoxal phosphate + L-Glutamate + 3 H2O + Orthophosphate (R10089, EC 4.3.3.6). Catalysed by pyridoxal 5'-phosphate synthase pdxS subunit: BK049_08205; pyridoxal 5'-phosphate synthase pdxT subunit: BK049_08200.
- 4-Amino-4-deoxychorismate => 4-Aminobenzoate. 4-Amino-4-deoxychorismate <=> 4-Aminobenzoate + Pyruvate (R05553, EC 4.1.3.38). Catalysed by 4-amino-4-deoxychorismate lyase: BK049_07770.
- Phylloquinone => Phylloquinol. Phylloquinone + NADH + H+ <=> Phylloquinol + NAD+ (R03816, EC 1.6.5.2). Catalysed by NAD(P)H dehydrogenase (quinone): BK049_06025, BK049_14055; NAD(P)H dehydrogenase (quinone): BK049_03620, BK049_08410; NAD(P)H dehydrogenase (quinone): BK049_18285.
- Heme => Heme O. Heme + H2O + trans,trans-Farnesyl diphosphate <=> Heme O + Diphosphate (R07411, EC 2.5.1.141). Catalysed by heme o synthase: BK049_01170.
- Heme O => Heme A. Heme O + H2O + 2 Acceptor <=> Heme A + 2 Reduced acceptor (R07412, EC 1.17.99.9). Catalysed by heme a synthase: BK049_01175.
- GTP => 7,8-Dihydroneopterin 3'-triphosphate. GTP + H2O <=> 7,8-Dihydroneopterin 3'-triphosphate + Formate (R00424, EC 3.5.4.16). Catalysed by GTP cyclohydrolase IA: BK049_08185, BK049_16885; GTP cyclohydrolase IB: BK049_04460.
- 7,8-Dihydroneopterin 3'-triphosphate => 6-Pyruvoyltetrahydropterin. 7,8-Dihydroneopterin 3'-triphosphate <=> 6-Pyruvoyltetrahydropterin + Triphosphate (R04286, EC 4.2.3.12). Catalysed by 6-pyruvoyltetrahydropterin/6-carboxytetrahydropterin synthase: BK049_01730, BK049_08180.
- 4-Methyl-5-(2-phosphooxyethyl)thiazole + 4-Amino-5-hydroxymethyl-2-methylpyrimidine diphosphate => Thiamin monophosphate. 4-Amino-5-hydroxymethyl-2-methylpyrimidine diphosphate + 4-Methyl-5-(2-phosphooxyethyl)thiazole <=> Diphosphate + Thiamin monophosphate (R03223, EC 2.5.1.3). Catalysed by thiamine-phosphate pyrophosphorylase: BK049_09525.
- Menaquinone => Menaquinol. Menaquinone + H+ + NADH <=> Menaquinol + NAD+ (R02964, EC 1.6.5.2). Catalysed by NAD(P)H dehydrogenase (quinone): BK049_06025, BK049_14055; NAD(P)H dehydrogenase (quinone): BK049_03620, BK049_08410; NAD(P)H dehydrogenase (quinone): BK049_18285.
- NAD+ => NADP+. ATP + NAD+ <=> ADP + NADP+ (R00104, EC 2.7.1.23). Catalysed by NAD+ kinase: BK049_02445, BK049_14095.
- Dihydrofolate <=> Folate. Dihydrofolate + NAD+ <=> Folate + NADH + H+ (R02235, EC 1.5.1.3). Catalysed by dihydrofolate reductase: BK049_17350.
- Folate => Tetrahydrofolate. Tetrahydrofolate + 2 NAD+ <=> Folate + 2 NADH + 2 H+ (R00937, EC 1.5.1.3). Catalysed by dihydrofolate reductase: BK049_17350.
- Tetrahydrofolate <=> THF-L-glutamate. ATP + Tetrahydrofolate + L-Glutamate <=> ADP + Orthophosphate + THF-L-glutamate (R00942, EC 6.3.2.17). Catalysed by dihydrofolate synthase / folylpolyglutamate synthase: BK049_14750.
- Folate => Tetrahydrofolate. Tetrahydrofolate + 2 NADP+ <=> Folate + 2 NADPH + 2 H+ (R00940, EC 1.5.1.3). Catalysed by dihydrofolate reductase: BK049_17350.
- Dihydrofolate <=> Folate. Dihydrofolate + NADP+ <=> Folate + NADPH + H+ (R02236, EC 1.5.1.3). Catalysed by dihydrofolate reductase: BK049_17350.
- Thiamine => 5-(2-Hydroxyethyl)-4-methylthiazole + 4-Amino-5-hydroxymethyl-2-methylpyrimidine. Thiamine + H2O <=> 4-Amino-5-hydroxymethyl-2-methylpyrimidine + 5-(2-Hydroxyethyl)-4-methylthiazole + H+ (R02133, EC 3.5.99.2). Catalysed by thiaminase (transcriptional activator TenA): BK049_02425, BK049_09075.
- 4-Amino-5-hydroxymethyl-2-methylpyrimidine => 4-Amino-2-methyl-5-(phosphooxymethyl)pyrimidine. ATP + 4-Amino-5-hydroxymethyl-2-methylpyrimidine <=> ADP + 4-Amino-2-methyl-5-(phosphooxymethyl)pyrimidine (R03471, EC 2.7.1.49). Catalysed by hydroxymethylpyrimidine/phosphomethylpyrimidine kinase: BK049_02395.
- 5-(2-Hydroxyethyl)-4-methylthiazole => 4-Methyl-5-(2-phosphooxyethyl)thiazole. ATP + 5-(2-Hydroxyethyl)-4-methylthiazole <=> ADP + 4-Methyl-5-(2-phosphooxyethyl)thiazole (R04448, EC 2.7.1.50). Catalysed by hydroxyethylthiazole kinase: BK049_09520.
- Enzyme N6-(dihydrolipoyl)lysine <=> Enzyme N6-(lipoyl)lysine. Enzyme N6-(dihydrolipoyl)lysine + NAD+ <=> Enzyme N6-(lipoyl)lysine + NADH + H+ (R07618, EC 1.8.1.4). Catalysed by dihydrolipoyl dehydrogenase: BK049_01275, BK049_02125, BK049_05585, BK049_16200.
- Pyridoxal <=> Pyridoxal phosphate. ATP + Pyridoxal <=> ADP + Pyridoxal phosphate (R00174, EC 2.7.1.35). Catalysed by pyridoxine kinase: BK049_09680.
- L-Methionine => S-Adenosyl-L-methionine. Orthophosphate + Diphosphate + S-Adenosyl-L-methionine <=> ATP + L-Methionine + H2O (R00177, EC 2.5.1.6). Catalysed by S-adenosylmethionine synthetase: BK049_13605.
- Nicotinate => Nicotinate D-ribonucleotide. Nicotinate D-ribonucleotide + Diphosphate + ADP + Orthophosphate <=> Nicotinate + 5-Phospho-alpha-D-ribose 1-diphosphate + ATP + H2O + H+ (R01724, EC 6.3.4.21). Catalysed by nicotinate phosphoribosyltransferase: BK049_12745.
- Cob(I)alamin => Cobamide coenzyme. ATP + Cob(I)alamin <=> Triphosphate + Cobamide coenzyme (R01492, EC 2.5.1.17). Catalysed by cob(I)alamin adenosyltransferase: BK049_12185.
- Pyridoxine <=> Pyridoxine phosphate. ATP + Pyridoxine <=> ADP + Pyridoxine phosphate (R01909, EC 2.7.1.35). Catalysed by pyridoxine kinase: BK049_09680.
- L-Cysteine => [Enzyme]-S-sulfanylcysteine. [Enzyme]-cysteine + L-Cysteine <=> [Enzyme]-S-sulfanylcysteine + L-Alanine (R07460, EC 2.8.1.7). Catalysed by cysteine desulfurase: BK049_14005, BK049_14855, BK049_15025.
- Octanoic acid => [Lipoyl-carrier protein E2]-N6-octanoyl-L-lysine. ATP + Octanoic acid + Lipoyl-carrier protein E2 <=> [Lipoyl-carrier protein E2]-N6-octanoyl-L-lysine + AMP + Diphosphate (R12429, EC 6.3.1.20). Catalysed by lipoate---protein ligase: BK049_03095.
- 7,8-Dihydrobiopterin => Tetrahydrobiopterin. Tetrahydrobiopterin + NADP+ <=> 7,8-Dihydrobiopterin + NADPH + H+ (R11765, EC 1.5.1.3). Catalysed by dihydrofolate reductase: BK049_17350.
- THF-polyglutamate <=> THF-polyglutamate. ATP + THF-polyglutamate(n) + L-Glutamate <=> ADP + Orthophosphate + THF-polyglutamate(n+1) (R04241, EC 6.3.2.17). Catalysed by dihydrofolate synthase / folylpolyglutamate synthase: BK049_14750.

The pathway described above: Biosynthesis of cofactors - Bacillus xiamenensis
KEGG pathway bxi01240
Class: Pathway map

Modules complete in this genome:
- Tetrahydrofolate biosynthesis, GTP => THF (M00126)
- Adenine ribonucleotide biosynthesis, IMP => ADP,ATP (M00049)
- Pyrimidine ribonucleotide biosynthesis, UMP => UDP/UTP,CDP/CTP (M00052)
- C1-unit interconversion, prokaryotes (M00140)
- NAD biosynthesis, aspartate => quinolinate => NAD (M00115)
- Menaquinone biosynthesis, chorismate (+ polyprenyl-PP) => menaquinol (M00116)
- Pantothenate biosynthesis, valine/L-aspartate => pantothenate (M00119)
- Coenzyme A biosynthesis, pantothenate => CoA (M00120)
- Siroheme biosynthesis, glutamyl-tRNA => siroheme (M00846)
- Lipoic acid biosynthesis, animals and bacteria, octanoyl-ACP => dihydrolipoyl-H => dihydrolipoyl-E2 (M00883)
- Molybdenum cofactor biosynthesis, GTP => molybdenum cofactor (M00880)
- Heme biosynthesis, bacteria, glutamyl-tRNA => coproporphyrin III => heme (M00926)
- Pyridoxal phosphate biosynthesis, R5P + glyceraldehyde-3P + glutamine => pyridoxal-P (M00916)
